# Microbial metabolism in diverse environments - Methylorubrum extorquens PA1 (part 1 of 2)
KEGG pathway mex01120
Organism: Methylorubrum extorquens PA1 (Prokaryotes > Bacteria > Alphaproteobacteria > Methylorubrum)
The steps and any description are KEGG's general ones. This genome's genes are matched to them by orthology.
Class: Pathway map

## Pentose phosphate pathway (Pentose phosphate cycle) (module M00004, complete in this genome)
1. beta-D-Glucose 6-phosphate <=> D-Glucono-1,5-lactone 6-phosphate. beta-D-Glucose 6-phosphate + NADP+ <=> D-Glucono-1,5-lactone 6-phosphate + NADPH + H+ (R02736, EC 1.1.1.363, 1.1.1.49). Catalysed by glucose-6-phosphate 1-dehydrogenase: Mext_0545, Mext_1515, Mext_2523. Alternatively: beta-D-Glucose 6-phosphate + NAD+ <=> D-Glucono-1,5-lactone 6-phosphate + NADH + H+ (R10907, EC 1.1.1.363). Catalysed by glucose-6-phosphate 1-dehydrogenase: Mext_0545, Mext_1515, Mext_2523.
2. D-Glucono-1,5-lactone 6-phosphate <=> 6-Phospho-D-gluconate. D-Glucono-1,5-lactone 6-phosphate + H2O <=> 6-Phospho-D-gluconate (R02035, EC 3.1.1.31). Catalysed by 6-phosphogluconolactonase: Mext_4827.
3. 6-Phospho-D-gluconate <=> D-Ribulose 5-phosphate. 6-Phospho-D-gluconate + NADP+ <=> D-Ribulose 5-phosphate + CO2 + NADPH + H+ (R01528, EC 1.1.1.44). Catalysed by 6-phosphogluconate dehydrogenase: Mext_4826. Alternatively: 6-Phospho-D-gluconate + NAD+ <=> D-Ribulose 5-phosphate + CO2 + NADH + H+ (R10221, EC 1.1.1.343). Catalysed by 6-phosphogluconate dehydrogenase: Mext_4826.
4. D-Ribulose 5-phosphate <=> D-Xylulose 5-phosphate (R01529, EC 5.1.3.1). Catalysed by ribulose-phosphate 3-epimerase: Mext_0991.
5. From the product of step 3: D-Ribulose 5-phosphate <=> D-Ribose 5-phosphate. D-Ribose 5-phosphate <=> D-Ribulose 5-phosphate (R01056, EC 5.3.1.6). Catalysed by ribose 5-phosphate isomerase A: Mext_2298.
6. D-Ribose 5-phosphate + D-Xylulose 5-phosphate <=> Sedoheptulose 7-phosphate + D-Glyceraldehyde 3-phosphate. Sedoheptulose 7-phosphate + D-Glyceraldehyde 3-phosphate <=> D-Ribose 5-phosphate + D-Xylulose 5-phosphate (R01641, EC 2.2.1.1). Catalysed by transketolase: Mext_2091, Mext_2092, Mext_4501.
7. Sedoheptulose 7-phosphate + D-Glyceraldehyde 3-phosphate <=> D-Erythrose 4-phosphate + D-Fructose 6-phosphate (R08575, EC 2.2.1.2). Catalysed by transaldolase / glucose-6-phosphate isomerase: Mext_4502.
8. D-Erythrose 4-phosphate + D-Xylulose 5-phosphate <=> D-Fructose 6-phosphate + D-Glyceraldehyde 3-phosphate. D-Fructose 6-phosphate + D-Glyceraldehyde 3-phosphate <=> D-Erythrose 4-phosphate + D-Xylulose 5-phosphate (R01067, EC 2.2.1.1). Catalysed by transketolase: Mext_2091, Mext_2092, Mext_4501.
9. D-Fructose 6-phosphate <=> alpha-D-Glucose 6-phosphate. alpha-D-Glucose 6-phosphate <=> D-Fructose 6-phosphate (R13199, EC 5.3.1.9). Catalysed by transaldolase / glucose-6-phosphate isomerase: Mext_4502.
10. alpha-D-Glucose 6-phosphate <=> beta-D-Glucose 6-phosphate (R02739, EC 5.3.1.9). Catalysed by transaldolase / glucose-6-phosphate isomerase: Mext_4502.

## Formaldehyde assimilation, serine pathway (module M00346, complete in this genome)
1. Glycine <=> L-Serine. 5,10-Methylenetetrahydrofolate + Glycine + H2O <=> Tetrahydrofolate + L-Serine (R00945, EC 2.1.2.1). Catalysed by glycine hydroxymethyltransferase: Mext_3171.
2. L-Serine <=> Hydroxypyruvate. L-Serine + Glyoxylate <=> Hydroxypyruvate + Glycine (R00588, EC 2.6.1.45). Catalysed by alanine-glyoxylate transaminase / serine-glyoxylate transaminase / serine-pyruvate transaminase: Mext_1795, Mext_4200.
3. Hydroxypyruvate <=> D-Glycerate. D-Glycerate + NAD+ <=> Hydroxypyruvate + NADH + H+ (R01388, EC 1.1.1.26, 1.1.1.29). Catalysed by glyoxylate reductase: Mext_0421; glycerate dehydrogenase: Mext_1796.
4. D-Glycerate <=> 2-Phospho-D-glycerate. D-Glycerate + ATP <=> 2-Phospho-D-glycerate + ADP (R08572, EC 2.7.1.165). Catalysed by glycerate 2-kinase: Mext_0771, Mext_2747.
5. 2-Phospho-D-glycerate <=> Phosphoenolpyruvate. 2-Phospho-D-glycerate <=> Phosphoenolpyruvate + H2O (R00658, EC 4.2.1.11). Catalysed by enolase 1/2/3: Mext_2784.
6. Phosphoenolpyruvate <=> Oxaloacetate. Orthophosphate + Oxaloacetate <=> H2O + Phosphoenolpyruvate + CO2 (R00345, EC 4.1.1.31). Catalysed by phosphoenolpyruvate carboxylase: Mext_1801, Mext_4533.
7. Oxaloacetate <=> (S)-Malate. (S)-Malate + NAD+ <=> Oxaloacetate + NADH + H+ (R00342, EC 1.1.1.37). Catalysed by malate dehydrogenase: Mext_1643.
8. (S)-Malate <=> L-Malyl-CoA. ATP + (S)-Malate + CoA <=> ADP + Orthophosphate + L-Malyl-CoA (R01256, EC 6.2.1.9). Catalysed by malate-CoA ligase subunit alpha: Mext_1800; malate-CoA ligase subunit beta: Mext_1799.
9. L-Malyl-CoA <=> Glyoxylate. L-Malyl-CoA <=> Acetyl-CoA + Glyoxylate (R00473, EC 4.1.3.24). Catalysed by malyl-CoA/(S)-citramalyl-CoA lyase: Mext_1802, Mext_3917.
10. Glyoxylate <=> Glycine. Reaction R00588 (Mext_1795, Mext_4200), as in step 2 of module M00346.

## Entner-Doudoroff pathway, glucose-6P => glyceraldehyde-3P + pyruvate (module M00008, complete in this genome)
1. beta-D-Glucose 6-phosphate <=> D-Glucono-1,5-lactone 6-phosphate. Reaction R02736 (Mext_0545, Mext_1515, Mext_2523), as in step 1 of module M00004.
2. D-Glucono-1,5-lactone 6-phosphate <=> 6-Phospho-D-gluconate. Reaction R02035 (Mext_4827), as in step 2 of module M00004.
3. 6-Phospho-D-gluconate <=> 2-Dehydro-3-deoxy-6-phospho-D-gluconate. 6-Phospho-D-gluconate <=> 2-Dehydro-3-deoxy-6-phospho-D-gluconate + H2O (R02036, EC 4.2.1.12). Catalysed by phosphogluconate dehydratase: Mext_2007.
4. 2-Dehydro-3-deoxy-6-phospho-D-gluconate <=> D-Glyceraldehyde 3-phosphate + Pyruvate (R05605, EC 4.1.2.14). Catalysed by 2-dehydro-3-deoxyphosphogluconate aldolase / (4S)-4-hydroxy-2-oxoglutarate aldolase: Mext_2006.

## Assimilatory nitrate reduction, nitrate => ammonia (module M00531, complete in this genome)
1. Nitrate <=> Nitrite. Nitrite + Acceptor + H2O <=> Nitrate + Reduced acceptor (R00798, EC 1.7.99.-). Catalysed by assimilatory nitrate reductase catalytic subunit: Mext_3222.
2. Nitrite <=> Ammonia. Ammonia + 2 H2O + 6 Oxidized ferredoxin <=> Nitrite + 6 Reduced ferredoxin + 6 H+ (R00790, EC 1.7.7.1). Catalysed by ferredoxin-nitrite reductase: Mext_4492. Alternatively: Ammonia + 3 NAD+ + 2 H2O <=> Nitrite + 3 NADH + 3 H+ (R00787, EC 1.7.1.4). Catalysed by nitrite reductase [NAD(P)H] large subunit: Mext_4493. Alternatively: Ammonia + 3 NADP+ + 2 H2O <=> Nitrite + 3 NADPH + 3 H+ (R00789, EC 1.7.1.4). Catalysed by nitrite reductase [NAD(P)H] large subunit: Mext_4493.

## Phosphate acetyltransferase-acetate kinase pathway, acetyl-CoA => acetate (module M00579, complete in this genome)
1. Acetyl-CoA <=> Acetyl phosphate. Acetyl-CoA + Orthophosphate <=> CoA + Acetyl phosphate (R00230, EC 2.3.1.8). Catalysed by phosphate acetyltransferase: Mext_0052.
2. Acetyl phosphate <=> Acetate. ATP + Acetate <=> ADP + Acetyl phosphate (R00315, EC 2.7.2.1). Catalysed by acetate kinase: Mext_0053, Mext_0563, Mext_1136.

## CAM (Crassulacean acid metabolism), light (module M00169, complete in this genome)
1. (S)-Malate <=> Pyruvate + CO2. (S)-Malate + NADP+ <=> Pyruvate + CO2 + NADPH + H+ (R00216, EC 1.1.1.40). Catalysed by malate dehydrogenase (oxaloacetate-decarboxylating)(NADP+): Mext_0827.
2. Pyruvate <=> Phosphoenolpyruvate. ATP + Pyruvate + Orthophosphate <=> AMP + Phosphoenolpyruvate + Diphosphate (R00206, EC 2.7.9.1). Catalysed by pyruvate, orthophosphate dikinase: Mext_2891.

## Ethylmalonyl pathway (module M00373, partly present)
1. Acetyl-CoA <=> Acetoacetyl-CoA. 2 Acetyl-CoA <=> CoA + Acetoacetyl-CoA (R00238, EC 2.3.1.9). Catalysed by acetyl-CoA C-acetyltransferase: Mext_3244, Mext_3469.
2. Acetoacetyl-CoA <=> (R)-3-Hydroxybutanoyl-CoA. (R)-3-Hydroxybutanoyl-CoA + NADP+ <=> Acetoacetyl-CoA + NADPH + H+ (R01977, EC 1.1.1.36). Catalysed by acetoacetyl-CoA reductase: Mext_3470.
3. (R)-3-Hydroxybutanoyl-CoA <=> Crotonoyl-CoA. (R)-3-Hydroxybutanoyl-CoA <=> Crotonoyl-CoA + H2O (R03027, EC 4.2.1.55). Catalysed by 3-hydroxybutyryl-CoA dehydratase: Mext_3444.
4. Crotonoyl-CoA <=> (2S)-Ethylmalonyl-CoA. (2S)-Ethylmalonyl-CoA + NADP+ <=> Crotonoyl-CoA + CO2 + NADPH + H+ (R09291, EC 1.3.1.85). Catalysed by crotonyl-CoA carboxylase/reductase: Mext_0288.
5. (2S)-Ethylmalonyl-CoA <=> (2R)-Ethylmalonyl-CoA (R09979, EC 5.1.99.1). Catalysed by methylmalonyl-CoA/ethylmalonyl-CoA epimerase: Mext_1069.
6. (2R)-Ethylmalonyl-CoA <=> (2S)-Methylsuccinyl-CoA (R09292, EC 5.4.99.63). Catalysed by ethylmalonyl-CoA mutase: Mext_0290.
7. (2S)-Methylsuccinyl-CoA <=> 2-Methylfumaryl-CoA. (2S)-Methylsuccinyl-CoA + Electron-transferring flavoprotein <=> 2-Methylfumaryl-CoA + Reduced electron-transferring flavoprotein (R09293, EC 1.3.8.12). Catalysed by (2S)-methylsuccinyl-CoA dehydrogenase: Mext_2228.
8. 2-Methylfumaryl-CoA <=> L-erythro-3-Methylmalyl-CoA. L-erythro-3-Methylmalyl-CoA <=> 2-Methylfumaryl-CoA + H2O (R05076, EC 4.2.1.148). Catalysed by 2-methylfumaryl-CoA hydratase: Mext_3781.
9. L-erythro-3-Methylmalyl-CoA <=> Propanoyl-CoA + Glyoxylate. Propanoyl-CoA + Glyoxylate <=> L-erythro-3-Methylmalyl-CoA (R00934, EC 4.1.3.24). Catalysed by malyl-CoA/(S)-citramalyl-CoA lyase: Mext_1802, Mext_3917.
10. Glyoxylate <=> L-Malyl-CoA. Reaction R00473 (Mext_1802, Mext_3917), as in step 9 of module M00346.
11. L-Malyl-CoA <=> (S)-Malate. Reaction R10612. No gene is listed for this step.
12. From the product of step 9: Propanoyl-CoA <=> (S)-Methylmalonyl-CoA. ATP + Propanoyl-CoA + HCO3- <=> ADP + Orthophosphate + (S)-Methylmalonyl-CoA (R01859, EC 6.4.1.3). Catalysed by propionyl-CoA carboxylase alpha subunit: Mext_2996; propionyl-CoA carboxylase beta subunit: Mext_0282.
13. (S)-Methylmalonyl-CoA <=> (R)-Methylmalonyl-CoA. (R)-Methylmalonyl-CoA <=> (S)-Methylmalonyl-CoA (R02765, EC 5.1.99.1). Catalysed by methylmalonyl-CoA/ethylmalonyl-CoA epimerase: Mext_1069.
14. (R)-Methylmalonyl-CoA <=> Succinyl-CoA (R00833, EC 5.4.99.2). Catalysed by methylmalonyl-CoA mutase: Mext_2388, Mext_4794.

## Reductive pentose phosphate cycle (Calvin cycle) (module M00165, partly present)
1. CO2 + D-Ribulose 1,5-bisphosphate <=> 3-Phospho-D-glycerate. Reaction R00024. No gene is listed for this step.
2. 3-Phospho-D-glycerate <=> 3-Phospho-D-glyceroyl phosphate. ATP + 3-Phospho-D-glycerate <=> ADP + 3-Phospho-D-glyceroyl phosphate (R01512, EC 2.7.2.3). Catalysed by phosphoglycerate kinase: Mext_2368.
3. 3-Phospho-D-glyceroyl phosphate <=> D-Glyceraldehyde 3-phosphate. D-Glyceraldehyde 3-phosphate + Orthophosphate + NAD+ <=> 3-Phospho-D-glyceroyl phosphate + NADH + H+ (R01061, EC 1.2.1.12). Catalysed by glyceraldehyde 3-phosphate dehydrogenase (phosphorylating): Mext_2366.
4. D-Glyceraldehyde 3-phosphate <=> Glycerone phosphate (R01015, EC 5.3.1.1). Catalysed by triosephosphate isomerase (TIM): Mext_4666.
5. D-Glyceraldehyde 3-phosphate + Glycerone phosphate <=> D-Fructose 1,6-bisphosphate. D-Fructose 1,6-bisphosphate <=> Glycerone phosphate + D-Glyceraldehyde 3-phosphate (R01068, EC 4.1.2.13). Catalysed by fructose-bisphosphate aldolase, class II: Mext_2369.
6. D-Fructose 1,6-bisphosphate <=> D-Fructose 6-phosphate. D-Fructose 1,6-bisphosphate + H2O <=> D-Fructose 6-phosphate + Orthophosphate (R00762, EC 3.1.3.11). Catalysed by fructose-1,6-bisphosphatase I: Mext_0979; fructose-1,6-bisphosphatase II / sedoheptulose-1,7-bisphosphatase: Mext_1966.
7. D-Fructose 6-phosphate + D-Glyceraldehyde 3-phosphate <=> D-Erythrose 4-phosphate + D-Xylulose 5-phosphate. Reaction R01067 (Mext_2091, Mext_2092, Mext_4501), as in step 8 of module M00004.
8. D-Erythrose 4-phosphate + Glycerone phosphate <=> Sedoheptulose 1,7-bisphosphate. Sedoheptulose 1,7-bisphosphate <=> Glycerone phosphate + D-Erythrose 4-phosphate (R01829, EC 4.1.2.13). Catalysed by fructose-bisphosphate aldolase, class II: Mext_2369.
9. From the product of step 7: D-Erythrose 4-phosphate + D-Fructose 6-phosphate <=> Sedoheptulose 7-phosphate + D-Glyceraldehyde 3-phosphate. Reaction R08575 (Mext_4502), as in step 7 of module M00004.
10. From the product of step 8: Sedoheptulose 1,7-bisphosphate <=> Sedoheptulose 7-phosphate. Sedoheptulose 1,7-bisphosphate + H2O <=> Sedoheptulose 7-phosphate + Orthophosphate (R01845, EC 3.1.3.11, 3.1.3.37). Catalysed by fructose-1,6-bisphosphatase II / sedoheptulose-1,7-bisphosphatase: Mext_1966.
11. Sedoheptulose 7-phosphate + D-Glyceraldehyde 3-phosphate <=> D-Ribose 5-phosphate + D-Xylulose 5-phosphate. Reaction R01641 (Mext_2091, Mext_2092, Mext_4501), as in step 6 of module M00004.
12. D-Ribose 5-phosphate <=> D-Ribulose 5-phosphate. Reaction R01056 (Mext_2298), as in step 5 of module M00004.
13. From the product of step 11: D-Xylulose 5-phosphate <=> D-Ribulose 5-phosphate. Reaction R01529 (Mext_0991), as in step 4 of module M00004.
14. D-Ribulose 5-phosphate <=> D-Ribulose 1,5-bisphosphate. ATP + D-Ribulose 5-phosphate <=> ADP + D-Ribulose 1,5-bisphosphate (R01523, EC 2.7.1.19). Catalysed by phosphoribulokinase: Mext_0980.

## 3-Hydroxypropionate bi-cycle (module M00376, partly present)
1. Acetyl-CoA <=> Malonyl-CoA. ATP + Acetyl-CoA + HCO3- <=> ADP + Orthophosphate + Malonyl-CoA (R00742, EC 6.4.1.2). Catalysed by acetyl-CoA carboxylase, biotin carboxylase subunit: Mext_1096; acetyl-CoA carboxylase carboxyl transferase subunit alpha: Mext_4731; acetyl-CoA carboxylase carboxyl transferase subunit beta: Mext_4445; acetyl-CoA carboxylase biotin carboxyl carrier protein: Mext_1095.
2. Malonyl-CoA <=> 3-Oxopropanoate. Reaction R00740. No gene is listed for this step.
3. 3-Oxopropanoate <=> 3-Hydroxypropanoate. Reaction R09289. No gene is listed for this step.
4. 3-Hydroxypropanoate <=> 3-Hydroxypropionyl-CoA. Reaction R09286. No gene is listed for this step.
5. 3-Hydroxypropionyl-CoA <=> Propenoyl-CoA. 3-Hydroxypropionyl-CoA <=> Propenoyl-CoA + H2O (R03045, EC 4.2.1.17). Catalysed by 3-hydroxyacyl-CoA dehydrogenase / enoyl-CoA hydratase / 3-hydroxybutyryl-CoA epimerase: Mext_3241.
6. Propenoyl-CoA <=> Propanoyl-CoA. Propanoyl-CoA + NADP+ <=> Propenoyl-CoA + NADPH + H+ (R00919, EC 1.3.1.-). Catalysed by acrylyl-CoA reductase (NADPH): Mext_3877.
7. Propanoyl-CoA <=> (S)-Methylmalonyl-CoA. Reaction R01859 (Mext_2996, Mext_0282), as in step 12 of module M00373.
8. (S)-Methylmalonyl-CoA <=> (R)-Methylmalonyl-CoA. Reaction R02765 (Mext_1069), as in step 13 of module M00373.
9. (R)-Methylmalonyl-CoA <=> Succinyl-CoA. Reaction R00833 (Mext_2388, Mext_4794), as in step 14 of module M00373.
10. Succinyl-CoA <=> Succinate. Reaction R00406. No gene is listed for this step.
11. Succinate <=> Fumarate. Quinone + Succinate <=> Hydroquinone + Fumarate (R02164, EC 1.3.5.1). Catalysed by succinate dehydrogenase flavoprotein subunit: Mext_3602; succinate dehydrogenase iron-sulfur subunit: Mext_3604; succinate dehydrogenase cytochrome b subunit: Mext_3600; succinate dehydrogenase membrane anchor subunit: Mext_3601.
12. Fumarate <=> (S)-Malate. (S)-Malate <=> Fumarate + H2O (R01082, EC 4.2.1.2). Catalysed by fumarate hydratase, class II: Mext_1449, Mext_2664.
13. (S)-Malate <=> L-Malyl-CoA. Reaction R00406. No gene is listed for this step.
14. L-Malyl-CoA <=> Acetyl-CoA + Glyoxylate. Reaction R00473 (Mext_1802, Mext_3917), as in step 9 of module M00346.
15. From the product of step 6: Propanoyl-CoA <=> L-erythro-3-Methylmalyl-CoA. Reaction R00934 (Mext_1802, Mext_3917), as in step 9 of module M00373.
16. L-erythro-3-Methylmalyl-CoA <=> 2-Methylfumaryl-CoA. Reaction R05076 (Mext_3781), as in step 8 of module M00373.
17. 2-Methylfumaryl-CoA <=> 3-Methylfumaryl-CoA. Reaction R09283. No gene is listed for this step.
18. 3-Methylfumaryl-CoA <=> (3S)-Citramalyl-CoA. Reaction R09282. No gene is listed for this step.
19. (3S)-Citramalyl-CoA <=> Acetyl-CoA + Pyruvate (R00237, EC 4.1.3.25). Catalysed by malyl-CoA/(S)-citramalyl-CoA lyase: Mext_1802, Mext_3917.

## Reductive citrate cycle (Arnon-Buchanan cycle) (module M00173, partly present)
1. Acetyl-CoA <=> Pyruvate. Reaction R01196 or R10866. No gene is listed for this step.
2. Pyruvate <=> Phosphoenolpyruvate. Reaction R00206 (Mext_2891), as in step 2 of module M00169.
3. Phosphoenolpyruvate <=> Oxaloacetate. Reaction R00345 (Mext_1801, Mext_4533), as in step 6 of module M00346.
4. Oxaloacetate <=> (S)-Malate. Reaction R00342 (Mext_1643), as in step 7 of module M00346.
5. (S)-Malate <=> Fumarate. Reaction R01082 (Mext_1449, Mext_2664), as in step 12 of module M00376.
6. Fumarate <=> Succinate. Reaction R02164 (Mext_3602, Mext_3604, Mext_3600, Mext_3601), as in step 11 of module M00376.
7. Succinate <=> Succinyl-CoA. ATP + Succinate + CoA <=> ADP + Orthophosphate + Succinyl-CoA (R00405, EC 6.2.1.5). Catalysed by succinyl-CoA synthetase alpha subunit: Mext_1645; succinyl-CoA synthetase beta subunit: Mext_1644.
8. Succinyl-CoA <=> 2-Oxoglutarate. Reaction R01197. No gene is listed for this step.
9. 2-Oxoglutarate <=> Isocitrate. Isocitrate + NADP+ <=> 2-Oxoglutarate + CO2 + NADPH + H+ (R00267, EC 1.1.1.42). Catalysed by isocitrate dehydrogenase: Mext_3141.
10. Isocitrate <=> cis-Aconitate. Isocitrate <=> cis-Aconitate + H2O (R01900, EC 4.2.1.3). Catalysed by aconitate hydratase: Mext_2637.
11. cis-Aconitate <=> Citrate. Citrate <=> cis-Aconitate + H2O (R01325, EC 4.2.1.3). Catalysed by aconitate hydratase: Mext_2637.
12. Citrate <=> (3S)-Citryl-CoA. Reaction R01322. No gene is listed for this step.
13. (3S)-Citryl-CoA <=> Oxaloacetate + Acetyl-CoA. Reaction R00354. No gene is listed for this step.

## Methylcitrate cycle (module M00982, partly present)
1. Oxaloacetate + Propanoyl-CoA <=> 2-Methylcitrate. Reaction R00931. No gene is listed for this step.
2. 2-Methylcitrate <=> 2-Methyl-trans-aconitate. Reaction R11263. No gene is listed for this step.
3. 2-Methyl-trans-aconitate <=> (Z)-But-2-ene-1,2,3-tricarboxylate. Reaction R11264. No gene is listed for this step.
4. (Z)-But-2-ene-1,2,3-tricarboxylate <=> (2S,3R)-3-Hydroxybutane-1,2,3-tricarboxylate. (2S,3R)-3-Hydroxybutane-1,2,3-tricarboxylate <=> (Z)-But-2-ene-1,2,3-tricarboxylate + H2O (R04425, EC 4.2.1.99). Catalysed by aconitate hydratase A / 2-methylisocitrate dehydratase: Mext_2637.
5. (2S,3R)-3-Hydroxybutane-1,2,3-tricarboxylate <=> Succinate. Reaction R00409. No gene is listed for this step.
6. Succinate <=> Fumarate. Reaction R02164 (Mext_3602, Mext_3604, Mext_3600, Mext_3601), as in step 11 of module M00376.
7. Fumarate <=> (S)-Malate. Reaction R01082 (Mext_1449, Mext_2664), as in step 12 of module M00376.
8. (S)-Malate <=> Oxaloacetate. Reaction R00342 (Mext_1643), as in step 7 of module M00346. Alternatively: (S)-Malate + Quinone <=> Oxaloacetate + Hydroquinone (R00361, EC 1.1.5.4). Catalysed by malate dehydrogenase (quinone): Mext_1509.

## Assimilatory sulfate reduction, sulfate => H2S (module M00176, partly present)
1. Sulfate <=> Adenylyl sulfate. ATP + Sulfate <=> Diphosphate + Adenylyl sulfate (R00529, EC 2.7.7.4). Catalysed by sulfate adenylyltransferase subunit 1: Mext_2232; sulfate adenylyltransferase subunit 2: Mext_2233.
2. Adenylyl sulfate <=> 3'-Phosphoadenylyl sulfate. Reaction R00509. No gene is listed for this step.
3. 3'-Phosphoadenylyl sulfate <=> Sulfite. Thioredoxin + 3'-Phosphoadenylyl sulfate <=> Thioredoxin disulfide + Sulfite + Adenosine 3',5'-bisphosphate (R02021, EC 1.8.4.8). Catalysed by phosphoadenosine phosphosulfate reductase: Mext_2234.
4. Sulfite <=> Hydrogen sulfide. Hydrogen sulfide + 3 NADP+ + 3 H2O <=> Sulfite + 3 NADPH + 3 H+ (R00858, EC 1.8.1.2). Catalysed by sulfite reductase (NADPH) flavoprotein alpha-component: Mext_2236, Mext_4491; sulfite reductase (NADPH) hemoprotein beta-component: Mext_2237.

## Dimethylsulfoniopropionate (DMSP) degradation, demethylation pathway, DMSP => methanethiol (module M00990, partly present)
1. S,S-Dimethyl-beta-propiothetin <=> 3-(Methylthio)propanoate. Reaction R10333. No gene is listed for this step.
2. 3-(Methylthio)propanoate <=> 3-(Methylthio)propanoyl-CoA. ATP + 3-(Methylthio)propanoate + CoA <=> AMP + Diphosphate + 3-(Methylthio)propanoyl-CoA (R10820, EC 6.2.1.44). Catalysed by 3-(methylthio)propionyl---CoA ligase: Mext_4171.
3. 3-(Methylthio)propanoyl-CoA <=> 3-(Methylthio)acryloyl-CoA. 3-(Methylthio)propanoyl-CoA + Acceptor <=> 3-(Methylthio)acryloyl-CoA + Reduced acceptor (R11130, EC 1.3.99.41). Catalysed by 3-(methylsulfanyl)propanoyl-CoA dehydrogenase: Mext_3245, Mext_4104.
4. 3-(Methylthio)acryloyl-CoA <=> Methanethiol + Acetaldehyde. Reaction R10936. No gene is listed for this step.

## Further reactions
Crotonoyl-CoA <=> (S)-3-Hydroxybutanoyl-CoA. (S)-3-Hydroxybutanoyl-CoA <=> Crotonoyl-CoA + H2O (R03026, EC 4.2.1.17). Catalysed by 3-hydroxyacyl-CoA dehydrogenase / enoyl-CoA hydratase / 3-hydroxybutyryl-CoA epimerase: Mext_3241.
(S)-3-Hydroxybutanoyl-CoA <=> Acetoacetyl-CoA. (S)-3-Hydroxybutanoyl-CoA + NAD+ <=> Acetoacetyl-CoA + NADH + H+ (R01975, EC 1.1.1.35). Catalysed by 3-hydroxyacyl-CoA dehydrogenase / enoyl-CoA hydratase / 3-hydroxybutyryl-CoA epimerase: Mext_3241.
Catechol <=> 2-Hydroxymuconate semialdehyde. Catechol + Oxygen <=> 2-Hydroxymuconate semialdehyde (R00816, EC 1.13.11.2). Catalysed by catechol 2,3-dioxygenase: Mext_4060.
2-Hydroxymuconate <=> gamma-Oxalocrotonate (R03966, EC 5.3.2.6). Catalysed by 4-oxalocrotonate tautomerase: Mext_3620.
4-Methylcatechol <=> 2-Hydroxy-5-methyl-cis,cis-muconic semialdehyde. 4-Methylcatechol + Oxygen <=> 2-Hydroxy-5-methyl-cis,cis-muconic semialdehyde (R05295, EC 1.13.11.2). Catalysed by catechol 2,3-dioxygenase: Mext_4060.
2-Hydroxy-5-methyl-cis,cis-muconate <=> 2-Oxo-5-methyl-cis-muconate (R05389, EC 5.3.2.6). Catalysed by 4-oxalocrotonate tautomerase: Mext_3620.
Oxaloacetate + Acetyl-CoA <=> Citrate. Citrate + CoA <=> Acetyl-CoA + H2O + Oxaloacetate (R00351, EC 2.3.3.1). Catalysed by citrate synthase: Mext_4680.
Isocitrate <=> Oxalosuccinate. Isocitrate + NADP+ <=> Oxalosuccinate + NADPH + H+ (R01899, EC 1.1.1.42). Catalysed by isocitrate dehydrogenase: Mext_3141.
Oxalosuccinate <=> 2-Oxoglutarate. Oxalosuccinate <=> 2-Oxoglutarate + CO2 (R00268, EC 1.1.1.42). Catalysed by isocitrate dehydrogenase: Mext_3141.
2-Oxoglutarate <=> L-Glutamate. L-Glutamate + NADP+ + H2O <=> 2-Oxoglutarate + Ammonia + NADPH + H+ (R00248, EC 1.4.1.13). Catalysed by glutamate synthase (NADPH) large chain: Mext_3266; glutamate synthase (NADPH) small chain: Mext_3267.
5-Oxopentanoate <=> Glutarate. 5-Oxopentanoate + NAD+ + H2O <=> Glutarate + NADH + H+ (R02401, EC 1.2.1.20). Catalysed by succinate-semialdehyde dehydrogenase / glutarate-semialdehyde dehydrogenase: Mext_4206.
trans-Cinnamate <=> cis-3-(3-Carboxyethenyl)-3,5-cyclohexadiene-1,2-diol. trans-Cinnamate + Oxygen + NADH + H+ <=> cis-3-(3-Carboxyethenyl)-3,5-cyclohexadiene-1,2-diol + NAD+ (R06783, EC 1.14.12.19). Catalysed by 3-phenylpropionate/trans-cinnamate dioxygenase ferredoxin reductase component: Mext_0977.
2-Hydroxy-6-ketononatrienedioate <=> 2-Hydroxy-2,4-pentadienoate. 2-Hydroxy-6-ketononatrienedioate + H2O <=> 2-Hydroxy-2,4-pentadienoate + Fumarate (R06789, EC 3.7.1.14). Catalysed by 2-hydroxy-6-oxonona-2,4-dienedioate hydrolase: Mext_3822.
5-Carboxy-2-pentenoyl-CoA <=> (3S)-3-Hydroxyadipyl-CoA. 5-Carboxy-2-pentenoyl-CoA + H2O <=> (3S)-3-Hydroxyadipyl-CoA (R06942, EC 4.2.1.17). Catalysed by 3-hydroxyacyl-CoA dehydrogenase / enoyl-CoA hydratase / 3-hydroxybutyryl-CoA epimerase: Mext_3241.
(3S)-3-Hydroxyadipyl-CoA <=> 3-Oxoadipyl-CoA. (3S)-3-Hydroxyadipyl-CoA + NAD+ <=> 3-Oxoadipyl-CoA + NADH + H+ (R06941, EC 1.1.1.157, 1.1.1.35). Catalysed by 3-hydroxybutyryl-CoA dehydrogenase: Mext_1544; 3-hydroxyacyl-CoA dehydrogenase / enoyl-CoA hydratase / 3-hydroxybutyryl-CoA epimerase: Mext_3241.
CO2 <=> Formylmethanofuran. Formylmethanofuran + 2 Oxidized ferredoxin + H2O <=> Methanofuran + 2 Reduced ferredoxin + CO2 + 2 H+ (R03015, EC 1.2.7.12). Catalysed by formylmethanofuran dehydrogenase subunit A: Mext_1826; formylmethanofuran dehydrogenase subunit B: Mext_1827; formylmethanofuran dehydrogenase subunit C: Mext_1824.
Formylmethanofuran <=> 5-Formyl-5,6,7,8-tetrahydromethanopterin. Formylmethanofuran + 5,6,7,8-Tetrahydromethanopterin <=> Methanofuran + 5-Formyl-5,6,7,8-tetrahydromethanopterin (R03390, EC 2.3.1.101). Catalysed by formylmethanofuran--tetrahydromethanopterin N-formyltransferase: Mext_1825.
5-Formyl-5,6,7,8-tetrahydromethanopterin <=> 5,10-Methenyltetrahydromethanopterin. 5,10-Methenyltetrahydromethanopterin + H2O <=> 5-Formyl-5,6,7,8-tetrahydromethanopterin + H+ (R03464, EC 3.5.4.27). Catalysed by methenyltetrahydromethanopterin cyclohydrolase: Mext_1831.
Acetate <=> Acetyl-CoA. ATP + Acetate + CoA <=> AMP + Diphosphate + Acetyl-CoA (R00235, EC 6.2.1.1). Catalysed by acetyl-CoA synthetase: Mext_2562, Mext_4434.
Formate + Tetrahydrofolate <=> 10-Formyltetrahydrofolate. Tetrahydrofolate + Formate + ATP <=> ADP + Orthophosphate + 10-Formyltetrahydrofolate (R00943, EC 6.3.4.3). Catalysed by formate--tetrahydrofolate ligase: Mext_0414.
5,10-Methenyltetrahydrofolate <=> 5,10-Methylenetetrahydrofolate. 5,10-Methylenetetrahydrofolate + NADP+ <=> 5,10-Methenyltetrahydrofolate + NADPH (R01220, EC 1.5.1.5). Catalysed by methylenetetrahydrofolate/methylenetetrahydromethanopterin dehydrogenase (NADP+): Mext_1797.
5,10-Methylenetetrahydrofolate <=> 5-Methyltetrahydrofolate. 5-Methyltetrahydrofolate + NAD+ <=> 5,10-Methylenetetrahydrofolate + NADH + H+ (R07168, EC 1.5.1.54). Catalysed by methylenetetrahydrofolate reductase (NADH): Mext_1600.
(2R)-3-Sulfolactate <=> 3-Sulfopyruvate. (2R)-3-Sulfolactate + NAD+ <=> 3-Sulfopyruvate + NADH + H+ (R07136, EC 1.1.1.37). Catalysed by malate dehydrogenase: Mext_1643.
L-Aspartate <=> 4-Phospho-L-aspartate. ATP + L-Aspartate <=> ADP + 4-Phospho-L-aspartate (R00480, EC 2.7.2.4). Catalysed by aspartate kinase: Mext_0958.
4-Phospho-L-aspartate <=> L-Aspartate 4-semialdehyde. L-Aspartate 4-semialdehyde + Orthophosphate + NADP+ <=> 4-Phospho-L-aspartate + NADPH + H+ (R02291, EC 1.2.1.11). Catalysed by aspartate-semialdehyde dehydrogenase: Mext_2702.
3-Oxopropanoate <=> Acetyl-CoA. 3-Oxopropanoate + CoA + NAD+ <=> Acetyl-CoA + CO2 + NADH + H+ (R00705, EC 1.2.1.18, 1.2.1.27). Catalysed by malonate-semialdehyde dehydrogenase (acetylating) / methylmalonate-semialdehyde dehydrogenase: Mext_1282.
3-Oxopropanoate <=> Acetyl-CoA. 3-Oxopropanoate + CoA + NADP+ <=> Acetyl-CoA + CO2 + NADPH + H+ (R00706, EC 1.2.1.18). Catalysed by malonate-semialdehyde dehydrogenase (acetylating) / methylmalonate-semialdehyde dehydrogenase: Mext_1282.
Oxaloacetate <=> Phosphoenolpyruvate. ATP + Oxaloacetate <=> ADP + Phosphoenolpyruvate + CO2 (R00341, EC 4.1.1.49). Catalysed by phosphoenolpyruvate carboxykinase (ATP): Mext_1639.
Methanol <=> Formaldehyde. Methanol + 2 Ferricytochrome cL <=> Formaldehyde + 2 Ferrocytochrome cL + 2 H+ (R01146, EC 1.1.2.10, 1.1.2.7). Catalysed by methanol dehydrogenase (cytochrome c) subunit 1: Mext_4150; methanol dehydrogenase (cytochrome c) subunit 2: Mext_4147; lanthanide-dependent methanol dehydrogenase: Mext_0099, Mext_1809.
Thiosulfate <=> Sulfate. Thiosulfate + 5 H2O + 8 Ferricytochrome c <=> 2 Sulfate + 8 Ferrocytochrome c + 10 H+ (R10151). Catalysed by sulfane dehydrogenase subunit SoxC: Mext_3339; sulfur-oxidizing protein SoxY: Mext_1775; S-disulfanyl-L-cysteine oxidoreductase SoxD: Mext_3340.
Acetaldehyde <=> Acetate. Acetaldehyde + NAD+ + H2O <=> Acetate + NADH + H+ (R00710, EC 1.2.1.3). Catalysed by alcohol / (R,R)-butanediol / aldehyde dehydrogenase: Mext_3514.
Acetaldehyde <=> Acetate. Acetaldehyde + NADP+ + H2O <=> Acetate + NADPH + H+ (R00711, EC 1.2.1.-). Catalysed by aldehyde dehydrogenase: Mext_3423.
Glycolate <=> Glyoxylate. Glycolate + Oxygen <=> Glyoxylate + Hydrogen peroxide (R00475, EC 1.1.3.15). Catalysed by glycolate dehydrogenase FAD-linked subunit: Mext_0923; glycolate dehydrogenase FAD-binding subunit: Mext_4787; glycolate dehydrogenase iron-sulfur subunit: Mext_3151.
Glycolate <=> Glyoxylate. Glycolate + Acceptor <=> Glyoxylate + Reduced acceptor (R00476, EC 1.1.99.14). Catalysed by glycolate dehydrogenase FAD-linked subunit: Mext_0923; glycolate dehydrogenase FAD-binding subunit: Mext_4787; glycolate dehydrogenase iron-sulfur subunit: Mext_3151.
Glycolate <=> Glyoxylate. Glycolate + NAD+ <=> Glyoxylate + NADH + H+ (R00717, EC 1.1.1.26, 1.1.1.29). Catalysed by glyoxylate reductase: Mext_0421; glycerate dehydrogenase: Mext_1796.
Succinate + 2-Hydroxy-2,4-pentadienoate <=> 2-Hydroxy-6-oxonona-2,4-diene-1,9-dioate. 2-Hydroxy-2,4-pentadienoate + Succinate <=> 2-Hydroxy-6-oxonona-2,4-diene-1,9-dioate + H2O (R02603, EC 3.7.1.14). Catalysed by 2-hydroxy-6-oxonona-2,4-dienedioate hydrolase: Mext_3822.
Pyruvate <=> Phosphoenolpyruvate. ATP + Pyruvate <=> ADP + Phosphoenolpyruvate (R00200, EC 2.7.1.40). Catalysed by pyruvate kinase: Mext_2744.
